Alistipes putredinis DSM 17216 (cgj-tang/MAMBO_MCMC_run): Membrane Lipid Metabolism
Organism: Alistipes putredinis DSM 17216
3 reactions and 3 genes.
The model file names no subsystems; reactions are grouped by the subsystem or pathway that their identifiers have in BiGG, VMH, KEGG or MetaCyc, so a group may be only a fragment of its pathway.

- acyl carrier protein + Acetyl-CoA ⇌ Acetyl-ACP + CoA in the cytosol. Acetyl-CoA ACP transacylase (EC 2.3.1.38), encoded by g.1522.peg.1361 [g8] and g.1522.peg.869 [g9].
- Acetyl-ACP + H+ + Malonyl-[acyl-carrier protein] → acyl carrier protein + Acetoacetyl-ACP + CO2 in the cytosol. beta-ketoacyl-ACP synthase (EC 2.3.1.41), encoded by g.1522.peg.1361 [g8] and g.1522.peg.869 [g9].
- acyl carrier protein + Malonyl-CoA ⇌ CoA + Malonyl-[acyl-carrier protein] in the cytosol. Malonyl-CoA-ACP transacylase (EC 2.3.1.85), encoded by g.1522.peg.2030 [g1].

Genes: g.1522.peg.1361, g.1522.peg.869, g.1522.peg.2030